One subsystem of Lactobacillus helveticus strain 459_LHEL (Tjmoutinho/Lactobacillus), a genome-scale metabolic model of Lactobacillus helveticus: 8 reactions and 5 genes.
The model file names no subsystems; reactions are grouped by the subsystem or pathway that their identifiers have in BiGG, VMH, KEGG or MetaCyc, so a group may be only a fragment of its pathway.

1. 5,10-methylenetetrahydrofolate:NADP+ oxidoreductase, EC 1.5.1.5
   NADP + 5-10-Methylenetetrahydrofolate <=> NADPH + 5-10-Methenyltetrahydrofolate  (cytosol)
   Genes: 1587_._24_._peg_._1472 and 1587_._24_._peg_._1472

2. 5,10-Methenyltetrahydrofolate 5-hydrolase(decyclizing), EC 3.5.4.9
   H2O + 5-10-Methenyltetrahydrofolate <=> H+ + 10-Formyltetrahydrofolate  (cytosol)
   Genes: 1587_._24_._peg_._1208 or (1587_._24_._peg_._1472 and 1587_._24_._peg_._1472)

3. Formate:tetrahydrofolate ligase (ADP-forming), EC 6.3.4.3
   ATP + Formate + Tetrahydrofolate <=> ADP + Phosphate + 10-Formyltetrahydrofolate  (cytosol)
   Genes: 1587_._24_._peg_._1208

4. 5-Formyltetrahydrofolate:L-glutamate N-formiminotransferase, EC 2.1.2.5
   L-Glutamate + 5-Formyltetrahydrofolate <=> H+ + Tetrahydrofolate + N-Formyl-L-glutamate  (cytosol)
   Genes: 1587_._24_._peg_._1462

5. 5,6,7,8-Tetrahydrofolate:NADP+ oxidoreductase, EC 1.5.1.3
   NADP + Tetrahydrofolate <=> NADPH + H+ + Dihydrofolate  (cytosol)
   Genes: 1587_._24_._peg_._1392

6. Dihydrofolate:NADP+ oxidoreductase, EC 1.5.1.3
   NADP + Dihydrofolate <=> NADPH + H+ + Folate  (cytosol)
   Genes: 1587_._24_._peg_._1392

7. 5-Formyltetrahydrofolate cyclo-ligase (ADP-forming), EC 6.3.3.2
   ATP + 5-Formyltetrahydrofolate => ADP + Phosphate + 5-10-Methenyltetrahydrofolate  (cytosol)
   Genes: 1587_._24_._peg_._1777

8. 5-methyltetrahydrofolate:NAD+ oxidoreductase, EC 1.5.1.20
   NADH + H+ + 5-10-Methylenetetrahydrofolate => NAD + 5-Methyltetrahydrofolate  (cytosol)

Genes: 1587_._24_._peg_._1472, 1587_._24_._peg_._1462, 1587_._24_._peg_._1208, 1587_._24_._peg_._1777, 1587_._24_._peg_._1392

Subsystem: One carbon pool by folate